De Novo Triacylglycerol Biosynthesis TG(15:0/22:4(7Z,10Z,13Z,16Z)/22:1(13Z)) (SMP0151666)

Organism: Bos taurus
Category: Metabolite Pathway / Metabolic
Propagated by homology from SMP0017418

Summary:
A triglyceride (TG, triacylglycerol, TAG, or triacylglyceride) is an ester derived from glycerol and three fatty acids. Triglycerides are the main constituents of body fat in humans and other animals, as well as vegetable fat. They are also present in the blood to enable the bidirectional transference of adipose fat and blood glucose from the liver, and are a major component of human skin oils. (Wikipedia) De novo biosynthesis of triglycerides is also known as the phosphatidic acid pathway, and it is mainly associated with the liver and adipose tissue. All membrane-localized enzymes are coloured dark green in the image. First, dihydroxyacetone phosphate (or glycerone phosphate) from glycolysis is used by the cytosolic enzyme glycerol-3-phosphate dehydrogenase [NAD(+)] to synthesize sn-glycerol 3-phosphate. Second, the mitochondrial outer membrane enzyme glycerol-3-phosphate acyltransferase esterifies an acyl-group to the sn-1 position of sn-glycerol 3-phosphate to form 1-acyl-sn-glycerol 3-phosphate (lysophosphatidic acid or LPA). The next three steps are localized to the endoplasmic reticulum membrane. The enzyme 1-acyl-sn-glycerol-3-phosphate acyltransferase converts LPA into phosphatidic acid (1,2-diacyl-sn-glycerol 3-phosphate) by esterifying an acyl-group to the sn-2 position of the glycerol backbone. Next, magnesium-dependent phosphatidate phosphatase catalyzes the conversion of phosphatidic acid into diacylglycerol. Last, the enzyme diacylglycerol O-acyltransferase synthesizes triacylglycerol from diacylglycerol and a fatty acyl-CoA.

Reactions among these elements:
1. Dihydroxyacetone phosphate + NADH => Glycerol 3-phosphate + NAD; catalysed by Glycerol-3-phosphate dehydrogenase [NAD(+)], cytoplasmic (GPD1)
2. Pentadecanoyl-CoA + Glycerol 3-phosphate => Coenzyme A + LysoPA(15:0/0:0); catalysed by Glycerol-3-phosphate acyltransferase (GNPAT), glycerol-3-phosphate acyltransferase
3. LysoPA(15:0/0:0) + Adrenoyl-CoA => Coenzyme A + PA(15:0/22:4(7Z,10Z,13Z,16Z)); catalysed by 1-Acyl-sn-glycerol-3-phosphate acyltransferase (AGPAT1)
4. PA(15:0/22:4(7Z,10Z,13Z,16Z)) + Water => DG(15:0/22:4(7Z,10Z,13Z,16Z)/0:0) + Phosphate; catalysed by Phosphatidate phosphatase
5. DG(15:0/22:4(7Z,10Z,13Z,16Z)/0:0) + Erucoyl-CoA => TG(15:0/22:4(7Z,10Z,13Z,16Z)/22:1(13Z)) + Coenzyme A; catalysed by Diacylglycerol O-acyltransferase

Proteins:
Glycerol-3-phosphate dehydrogenase [NAD(+)], cytoplasmic (GPD1, Q5EA88)

Metabolites:
Adrenoyl-CoA; Coenzyme A; DG(15:0/22:4(7Z,10Z,13Z,16Z)/0:0); Dihydroxyacetone phosphate; Erucoyl-CoA; Glycerol 3-phosphate; Hydrogen Ion; LysoPA(15:0/0:0); NAD; NADH; PA(15:0/22:4(7Z,10Z,13Z,16Z)); Pentadecanoyl-CoA; Phosphate; TG(15:0/22:4(7Z,10Z,13Z,16Z)/22:1(13Z)); Water

References:
PMID 16305752, PMID 16276094, PMID 11860120, PMID 19393038, PMID 11827942, PMID 12077321